One subsystem of L_lactis_310 (DriesClose/Validation-PaRMMoSaHN), a genome-scale metabolic model of an organism or community that the file does not name: 12 reactions and 6 genes.

reaction | equation | compartment | EC | gene rule | PMID
sucrose glucohydrolase | H2O + Sucrose -> D-Glucose + D-Fructose | cytosol | 3.2.1.26, 3.2.1.48 | MAHDIM_03940 or MAHDIM_04270 | -
ATP:D-glucose 6-phosphotransferase | D-Glucose + ATP -> H+ + ADP + D-glucose-6-phosphate | cytosol | 2.7.1.1, 2.7.1.2 | MAHDIM_11645 | -
D-glucose-6-phosphate aldose-ketose-isomerase | D-glucose-6-phosphate <-> D-fructose-6-phosphate | cytosol | 5.3.1.9 | MAHDIM_12300 | -
beta-D-Glucose 6-phosphate ketol-isomerase | beta-D-Glucose 6-phosphate <-> D-fructose-6-phosphate | cytosol | 5.3.1.9 | MAHDIM_12300 | -
alpha-D-Glucose 6-phosphate ketol-isomerase | D-glucose-6-phosphate <-> beta-D-Glucose 6-phosphate | cytosol | 5.3.1.9 | MAHDIM_12300 | -
ATP:D-fructose 6-phosphotransferase | ATP + D-Fructose -> H+ + ADP + D-fructose-6-phosphate | cytosol | 2.7.1.4 | MAHDIM_03950 or MAHDIM_08080 | -
ATP:D-fructose 6-phosphotransferase | ATP + D-Fructose -> H+ + ADP + 6-O-phosphonato-beta-D-fructofuranose | cytosol | 2.7.1.4 | MAHDIM_03950 or MAHDIM_08080 | -
alpha-D-Glucose 6-phosphate ketol-isomerase | 6-O-phosphonato-alpha-D-glucopyranose <-> 6-O-phosphonato-beta-D-fructofuranose | cytosol | 5.3.1.9 | MAHDIM_12300 | -
ATP:beta-D-glucose 6-phosphotransferase | beta-D-Glucose + ATP -> H+ + ADP + beta-D-Glucose 6-phosphate | cytosol | 2.7.1.1, 2.7.1.2 | MAHDIM_11645 | -
sucrose alpha-glucohydrolase | H2O + Sucrose -> ALPHA-D-GLUCOSE + FRUCTOSE | cytosol | 3.2.1.26, 3.2.1.48 | MAHDIM_03940 | -
ATP:alpha-D-glucose 6-phosphotransferase | ATP + ALPHA-D-GLUCOSE -> H+ + ADP + 6-O-phosphonato-alpha-D-glucopyranose | cytosol | 2.7.1.1, 2.7.1.2 | MAHDIM_11645 | -
ATP:D-fructose 6-phosphotransferase | ATP + FRUCTOSE -> H+ + ADP + 6-O-phosphonato-beta-D-fructofuranose | cytosol | 2.7.1.4 | MAHDIM_03950 or MAHDIM_08080 | -

Subsystem: sucrose degradation III (sucrose invertase)